One subsystem of Psychrobacter_sp_S10_bc08_testmultiplegenomes (TheMEMOLab/SalmonMicrobialGenomeAtlas_SMGA), a genome-scale metabolic model of an organism or community that the file does not name: 8 reactions and 9 genes.

- 2 ATP + L-glutamine + H2O + Bicarbonate => 2 ADP + Carbamoyl phosphate + L-glutamate + 2 H+ + phosphate in the cytosol. Carbamoyl-Phosphate Synthase (Glutamine-Hydrolysing) (EC 6.3.5.5), encoded by Psychrobacter_sp._S10_bc08__testmultiplegenomes.RAST.CDS.1889 and Psychrobacter_sp._S10_bc08__testmultiplegenomes.RAST.CDS.1888.
- L-aspartate + Carbamoyl phosphate => N-Carbamoyl-L-aspartate + H+ + phosphate in the cytosol. aspartate carbamoyltransferase (EC 2.1.3.2), encoded by Psychrobacter_sp._S10_bc08__testmultiplegenomes.RAST.CDS.128.
- (S)-dihydroorotate + H2O <=> N-Carbamoyl-L-aspartate + H+ in the cytosol. Dihydroorotase (EC 3.5.2.3), encoded by Psychrobacter_sp._S10_bc08__testmultiplegenomes.RAST.CDS.1492 or Psychrobacter_sp._S10_bc08__testmultiplegenomes.RAST.CDS.127.
- ATP + L-glutamine + H2O + UTP => ADP + CTP + L-glutamate + 2 H+ + phosphate in the cytosol. CTP Synthase (Glutamine) (EC 6.3.4.2), encoded by Psychrobacter_sp._S10_bc08__testmultiplegenomes.RAST.CDS.1480.
- (S)-dihydroorotate + Ubiquinone-8 => Orotate + Ubiquinol-8 in the cytosol. dihydoorotic acid dehydrogenase (quinone8), encoded by Psychrobacter_sp._S10_bc08__testmultiplegenomes.RAST.CDS.2594.
- Orotate + 5-Phospho-alpha-D-ribose 1-diphosphate => Orotidine 5-phosphate + Diphosphate in the cytosol. Orotidine-5-phosphate pyrophosphate phosphoribosyltransferase, encoded by Psychrobacter_sp._S10_bc08__testmultiplegenomes.RAST.CDS.1311.
- H+ + Orotidine 5-phosphate => CO2 + UMP in the cytosol. Orotidine-5-Phosphate Decarboxylase (EC 4.1.1.23), encoded by Psychrobacter_sp._S10_bc08__testmultiplegenomes.RAST.CDS.2792.
- (S)-dihydroorotate + Menaquinone 8 => Menaquinol 8 + Orotate in the cytosol. dihydroorotic acid (menaquinone-8), encoded by Psychrobacter_sp._S10_bc08__testmultiplegenomes.RAST.CDS.2594.

Genes: Psychrobacter_sp._S10_bc08__testmultiplegenomes.RAST.CDS.128, Psychrobacter_sp._S10_bc08__testmultiplegenomes.RAST.CDS.1889, Psychrobacter_sp._S10_bc08__testmultiplegenomes.RAST.CDS.1888, Psychrobacter_sp._S10_bc08__testmultiplegenomes.RAST.CDS.1480, Psychrobacter_sp._S10_bc08__testmultiplegenomes.RAST.CDS.2594, Psychrobacter_sp._S10_bc08__testmultiplegenomes.RAST.CDS.1492, Psychrobacter_sp._S10_bc08__testmultiplegenomes.RAST.CDS.127, Psychrobacter_sp._S10_bc08__testmultiplegenomes.RAST.CDS.2792, Psychrobacter_sp._S10_bc08__testmultiplegenomes.RAST.CDS.1311

Subsystem: Pyrimidine synthesis